One subsystem of AGORA2 Bifidobacterium animalis subsp lactis HN019, a genome-scale metabolic model of Bifidobacterium animalis subsp lactis HN019, version 2.01: 18 reactions and 18 genes.

1. S-Adenosyl-L-methionine:zymosterol C-methyltransferase
   S-Adenosyl-L-methionine + zymosterol ⇌ S-Adenosyl-L-homocysteine + Fecosterol + proton  (cytosol)
   Genes: BIFLAC_RS03445 or WP_004268721.1

2. S-Adenosyl-L-methionine: Cycloartenol Methyltransferase
   S-Adenosyl-L-methionine + Cycloartenol ⇌ 24-Methylenecycloartanol + S-Adenosyl-L-homocysteine + proton  (cytosol)
   Genes: WP_004268721.1 or BIFLAC_RS03445

3. S-Adenosyl-L-methionine:5,7,4-trihydroxyflavone 4-O-methyltransferase
   S-Adenosyl-L-methionine + Apigenin ⇌ Acacetin + S-Adenosyl-L-homocysteine + proton  (cytosol)
   Genes: BIFLAC_RS06335 or WP_014482777.1

4. Deoxylimonate A-ring-lactonohydrolase
   Deoxylimonate + Water ⇌ Deoxylimononic acid D-ring-lactone + proton  (cytosol)
   Genes: WP_004218381.1

5. hydroxycinnamoyl-CoA:anthocyanidin 3,5-diglucoside 5-O-glucoside-6-O-hydroxycinnamoyltransferase
   Caffeoyl-CoA + Pelargonidin 3,5-di-beta-D-glucoside ⇌ Coenzyme A + proton + Pelargonidin 3-glucoside 5-caffeoylglucoside  (cytosol)
   Genes: BIFLAC_RS01915

6. hydroxycinnamoyl-CoA:anthocyanidin 3,5-diglucoside 5-O-glucoside-6-O-hydroxycinnamoyltransferase
   Caffeoyl-CoA + Delphinidin 3,5-diglucoside ⇌ Coenzyme A + Delphinidin 3-glucoside 5-caffoyl-glucoside + proton  (cytosol)
   Genes: BIFLAC_RS01915

7. hydroxycinnamoyl-CoA:anthocyanidin 3,5-diglucoside 5-O-glucoside-6-O-hydroxycinnamoyltransferase
   4-coumaroyl-CoA(4-) + Pelargonidin 3,5-di-beta-D-glucoside ⇌ Pelargonidin 3-O-beta-D-glucoside 5-O-(6-coumaroyl-beta-D-glucoside) + Coenzyme A  (cytosol)
   Genes: BIFLAC_RS01915

8. hydroxycinnamoyl-CoA:anthocyanidin 3,5-diglucoside 5-O-glucoside-6-O-hydroxycinnamoyltransferase
   4-coumaroyl-CoA(4-) + Delphinidin 3,5-diglucoside ⇌ Delphinidin 3-O-beta-D-glucoside 5-O-(6-coumaroyl-beta-D-glucoside) + Coenzyme A  (cytosol)
   Genes: BIFLAC_RS01915

9. hydroxycinnamoyl-CoA:anthocyanidin 3,5-diglucoside 5-O-glucoside-6-O-hydroxycinnamoyltransferase
   Caffeoyl-CoA + Cyanin ⇌ Cyanidin 3-glucoside 5-caffeoylglucoside + Coenzyme A + proton  (cytosol)
   Genes: BIFLAC_RS01915

10. hydroxycinnamoyl-CoA:anthocyanidin 3,5-diglucoside 5-O-glucoside-6-O-hydroxycinnamoyltransferase
   4-coumaroyl-CoA(4-) + Cyanin ⇌ Cyanidin 3-O-beta-D-glucoside 5-O-(6-coumaroyl-beta-D-glucoside) + Coenzyme A  (cytosol)
   Genes: BIFLAC_RS01915

11. Kievitone-hydrate hydro-lyase
   Kievitone hydrate ⇌ Water + Kievitone  (cytosol)
   Genes: BIFLAC_RS05795

12. 4-Methylumbelliferyl-acetate acylhydrolase
   4-Methylumbelliferyl acetate + Water ⇌ Acetate + proton + Hymecromone  (cytosol)
   Genes: WP_004269246.1

13. Malonyl-CoA:anthranilate N-malonyltransferase
   anthranilate + Malonyl-CoA ⇌ Coenzyme A + N-Malonylanthranilate  (cytosol)
   Genes: BIFLAC_RS05895 or WP_004218769.1

14. (R)-mandelate:NAD+ 2-oxidoreductase
   Nicotinamide adenine dinucleotide + (R)-Mandelate ⇌ Benzoylformate + proton + Nicotinamide adenine dinucleotide - reduced  (cytosol)
   Genes: BIFLAC_RS05060 or WP_004218522.1

15. (R)-(+)-Citronellal:NAD+ Oxidoreductase
   Water + Nicotinamide adenine dinucleotide + (R)-(+)-Citronellal ⇌ Citronellate + 2 proton + Nicotinamide adenine dinucleotide - reduced  (cytosol)
   Genes: BIFLAC_RS05060 or WP_004218522.1

16. (S)-(-)-Citronellal:NAD+ Oxidoreductase
   Water + Nicotinamide adenine dinucleotide + (S)-3,7-Dimethyloct-6-enal ⇌ Citronellate + 2 proton + Nicotinamide adenine dinucleotide - reduced  (cytosol)
   Genes: WP_004218522.1 or BIFLAC_RS05060

17. violaxanthin-neoxanthin isomerase (epoxide-opening)
   Violaxanthin ⇌ Neoxanthin  (cytosol)
   Genes: BIFLAC_RS03385 or WP_004218045.1 or WP_004219297.1 or BIFLAC_RS01905 or WP_004218048.1 or WP_014482892.1

18. violaxanthin-neoxanthin isomerase (epoxide-opening)
   9-cis-Neoxanthin ⇌ 9-cis-Violaxanthin  (cytosol)
   Genes: BIFLAC_RS01905 or WP_004218048.1 or WP_014482892.1 or WP_004218045.1 or BIFLAC_RS03385 or WP_004219297.1

Subsystem: Flavonoid, isoflavonoid, and polyphenol metabolism